# Metabolic pathways - Arsenophonus apicola ArsBeeUS (part 4 of 6)
KEGG pathway aet01100
Organism: Arsenophonus apicola ArsBeeUS (Prokaryotes > Bacteria > Enterobacteria > Arsenophonus)
Derived from the reference map by orthology, which does not show that the pathway is active here.
Only part of this genome's gene assignments is listed here.

## Glycolysis (Embden-Meyerhof pathway), glucose => pyruvate (module M00001, partly present)
Step 5: Glycerone phosphate <=> D-Glyceraldehyde 3-phosphate. Reaction R01015 (tpiA), as in step 6 of module M00003.
Step 6: D-Glyceraldehyde 3-phosphate <=> 3-Phospho-D-glyceroyl phosphate. Reaction R01061 (gapA), as in step 5 of module M00003.
Step 7: 3-Phospho-D-glyceroyl phosphate <=> 3-Phospho-D-glycerate. Reaction R01512 (pgk), as in step 4 of module M00003.
Step 8: 3-Phospho-D-glycerate <=> 2-Phospho-D-glycerate. Reaction R01518 (gpmA, gpmB), as in step 3 of module M00003.
Step 9: 2-Phospho-D-glycerate <=> Phosphoenolpyruvate. Reaction R00658 (eno), as in step 2 of module M00003.
Step 10: Phosphoenolpyruvate <=> Pyruvate. ATP + Pyruvate <=> ADP + Phosphoenolpyruvate (R00200, EC 2.7.1.40). Catalysed by pyruvate kinase: pykF (LDL57_07380), pyk (LDL57_08250).

## Lysine biosynthesis, succinyl-DAP pathway, aspartate => lysine (module M00016, partly present)
Step 1: L-Aspartate <=> 4-Phospho-L-aspartate. Reaction R00480 (lysC, thrA, LDL57_15190), as in step 1 of module M00018.
Step 2: 4-Phospho-L-aspartate <=> L-Aspartate 4-semialdehyde. Reaction R02291 (asd), as in step 2 of module M00018.
Step 3: L-Aspartate 4-semialdehyde <=> (2S,4S)-4-Hydroxy-2,3,4,5-tetrahydrodipicolinate. L-Aspartate 4-semialdehyde + Pyruvate <=> (2S,4S)-4-Hydroxy-2,3,4,5-tetrahydrodipicolinate + H2O (R10147, EC 4.3.3.7). Catalysed by 4-hydroxy-tetrahydrodipicolinate synthase: dapA (LDL57_07180).
Step 4: (2S,4S)-4-Hydroxy-2,3,4,5-tetrahydrodipicolinate <=> 2,3,4,5-Tetrahydrodipicolinate. 2,3,4,5-Tetrahydrodipicolinate + NAD+ + H2O <=> (2S,4S)-4-Hydroxy-2,3,4,5-tetrahydrodipicolinate + NADH + H+ (R04198, EC 1.17.1.8). Catalysed by 4-hydroxy-tetrahydrodipicolinate reductase: dapB (LDL57_12885). Alternatively: 2,3,4,5-Tetrahydrodipicolinate + NADP+ + H2O <=> (2S,4S)-4-Hydroxy-2,3,4,5-tetrahydrodipicolinate + NADPH + H+ (R04199, EC 1.17.1.8). Catalysed by 4-hydroxy-tetrahydrodipicolinate reductase: dapB.
Step 5: 2,3,4,5-Tetrahydrodipicolinate <=> N-Succinyl-2-L-amino-6-oxoheptanedioate. Succinyl-CoA + 2,3,4,5-Tetrahydrodipicolinate + H2O <=> CoA + N-Succinyl-2-L-amino-6-oxoheptanedioate (R04365, EC 2.3.1.117). Catalysed by 2,3,4,5-tetrahydropyridine-2,6-dicarboxylate N-succinyltransferase: dapD (LDL57_03680).
Step 6: N-Succinyl-2-L-amino-6-oxoheptanedioate <=> N-Succinyl-LL-2,6-diaminoheptanedioate. Reaction R04475.
Step 7: N-Succinyl-LL-2,6-diaminoheptanedioate <=> LL-2,6-Diaminoheptanedioate. N-Succinyl-LL-2,6-diaminoheptanedioate + H2O <=> Succinate + LL-2,6-Diaminoheptanedioate (R02734, EC 3.5.1.18). Catalysed by succinyl-diaminopimelate desuccinylase: dapE (LDL57_07220).
Step 8: LL-2,6-Diaminoheptanedioate <=> meso-2,6-Diaminoheptanedioate (R02735, EC 5.1.1.7). Catalysed by diaminopimelate epimerase: dapF (LDL57_01060).
Step 9: meso-2,6-Diaminoheptanedioate <=> L-Lysine. meso-2,6-Diaminoheptanedioate <=> L-Lysine + CO2 (R00451, EC 4.1.1.20). Catalysed by diaminopimelate decarboxylase: lysA (LDL57_02590).

## C5 isoprenoid biosynthesis, non-mevalonate pathway (module M00096, partly present)
Step 1: D-Glyceraldehyde 3-phosphate + Pyruvate <=> 1-Deoxy-D-xylulose 5-phosphate. Pyruvate + D-Glyceraldehyde 3-phosphate <=> 1-Deoxy-D-xylulose 5-phosphate + CO2 (R05636, EC 2.2.1.7). Catalysed by 1-deoxy-D-xylulose-5-phosphate synthase: dxs (LDL57_12765).
Step 2: 1-Deoxy-D-xylulose 5-phosphate <=> 2-C-Methyl-D-erythritol 4-phosphate. 2-C-Methyl-D-erythritol 4-phosphate + NADP+ <=> 1-Deoxy-D-xylulose 5-phosphate + NADPH + H+ (R05688, EC 1.1.1.267). Catalysed by 1-deoxy-D-xylulose-5-phosphate reductoisomerase: ispC (LDL57_03645).
Step 3: 2-C-Methyl-D-erythritol 4-phosphate <=> 4-(Cytidine 5'-diphospho)-2-C-methyl-D-erythritol. 2-C-Methyl-D-erythritol 4-phosphate + CTP <=> 4-(Cytidine 5'-diphospho)-2-C-methyl-D-erythritol + Diphosphate (R05633, EC 2.7.7.60). Catalysed by 2-C-methyl-D-erythritol 4-phosphate cytidylyltransferase: ispD (LDL57_03470).
Step 4: 4-(Cytidine 5'-diphospho)-2-C-methyl-D-erythritol <=> 2-Phospho-4-(cytidine 5'-diphospho)-2-C-methyl-D-erythritol. 4-(Cytidine 5'-diphospho)-2-C-methyl-D-erythritol + ATP <=> 2-Phospho-4-(cytidine 5'-diphospho)-2-C-methyl-D-erythritol + ADP (R05634, EC 2.7.1.148). Catalysed by 4-diphosphocytidyl-2-C-methyl-D-erythritol kinase: ispE (LDL57_08850).
Step 5: 2-Phospho-4-(cytidine 5'-diphospho)-2-C-methyl-D-erythritol <=> 2-C-Methyl-D-erythritol 2,4-cyclodiphosphate. 2-Phospho-4-(cytidine 5'-diphospho)-2-C-methyl-D-erythritol <=> 2-C-Methyl-D-erythritol 2,4-cyclodiphosphate + CMP (R05637, EC 4.6.1.12). Catalysed by 2-C-methyl-D-erythritol 2,4-cyclodiphosphate synthase: ispF (LDL57_03465).
Step 6: 2-C-Methyl-D-erythritol 2,4-cyclodiphosphate <=> 1-Hydroxy-2-methyl-2-butenyl 4-diphosphate. 2-C-Methyl-D-erythritol 2,4-cyclodiphosphate + 2 Reduced ferredoxin <=> 1-Hydroxy-2-methyl-2-butenyl 4-diphosphate + H2O + 2 Oxidized ferredoxin (R08689, EC 1.17.7.1). Catalysed by (E)-4-hydroxy-3-methylbut-2-enyl-diphosphate synthase: ispG (LDL57_04505). Alternatively: 1-Hydroxy-2-methyl-2-butenyl 4-diphosphate + H2O + Oxidized flavodoxin <=> 2-C-Methyl-D-erythritol 2,4-cyclodiphosphate + Reduced flavodoxin (R10859, EC 1.17.7.3). Catalysed by (E)-4-hydroxy-3-methylbut-2-enyl-diphosphate synthase: ispG.
Step 7: 1-Hydroxy-2-methyl-2-butenyl 4-diphosphate <=> Isopentenyl diphosphate. 1-Hydroxy-2-methyl-2-butenyl 4-diphosphate + 2 Reduced ferredoxin + 2 H+ <=> Isopentenyl diphosphate + 2 Oxidized ferredoxin + H2O (R05884, EC 1.17.7.4). Catalysed by 4-hydroxy-3-methylbut-2-en-1-yl diphosphate reductase: ispH (LDL57_12890).
Step 8: Isopentenyl diphosphate <=> Dimethylallyl diphosphate. Reaction R01123.

## Thiamine biosynthesis, prokaryotes, AIR (+ DXP/tyrosine) => TMP/TPP (module M00127, partly present)
Step 1: Sulfur-carrier protein <=> Adenylyl-[sulfur-carrier protein]. Reaction R07459.
Step 2: Adenylyl-[sulfur-carrier protein] <=> Thiocarboxy-[sulfur-carrier protein]. [Enzyme]-S-sulfanylcysteine + Adenylyl-[sulfur-carrier protein] + Reduced acceptor <=> AMP + Thiocarboxy-[sulfur-carrier protein] + [Enzyme]-cysteine + Acceptor (R07461, EC 2.8.1.4). Catalysed by tRNA uracil 4-sulfurtransferase: thiI (LDL57_12750).
Step 3: New starting compound: L-Tyrosine <=> Iminoglycine. L-Tyrosine + S-Adenosyl-L-methionine + Reduced acceptor <=> Iminoglycine + 4-Cresol + 5'-Deoxyadenosine + L-Methionine + Acceptor (R10246, EC 4.1.99.19). Catalysed by 2-iminoacetate synthase: thiH (LDL57_14710).
Step 4: 1-Deoxy-D-xylulose 5-phosphate + Iminoglycine + Thiocarboxy-[sulfur-carrier protein] <=> 2-[(2R,5Z)-2-Carboxy-4-methylthiazol-5(2H)-ylidene]ethyl phosphate. 1-Deoxy-D-xylulose 5-phosphate + Iminoglycine + Thiocarboxy-[sulfur-carrier protein] <=> 2-[(2R,5Z)-2-Carboxy-4-methylthiazol-5(2H)-ylidene]ethyl phosphate + Sulfur-carrier protein + 2 H2O (R10247, EC 2.8.1.10). Catalysed by thiazole synthase: LDL57_14705.
Step 5: 2-[(2R,5Z)-2-Carboxy-4-methylthiazol-5(2H)-ylidene]ethyl phosphate <=> 2-(2-Carboxy-4-methylthiazol-5-yl)ethyl phosphate. Reaction R09977.
Step 6: New starting compound: Aminoimidazole ribotide <=> 4-Amino-2-methyl-5-(phosphooxymethyl)pyrimidine. Reaction R03472.
Step 7: 4-Amino-2-methyl-5-(phosphooxymethyl)pyrimidine <=> 4-Amino-5-hydroxymethyl-2-methylpyrimidine diphosphate. ATP + 4-Amino-2-methyl-5-(phosphooxymethyl)pyrimidine <=> ADP + 4-Amino-5-hydroxymethyl-2-methylpyrimidine diphosphate (R04509, EC 2.7.4.7). Catalysed by hydroxymethylpyrimidine/phosphomethylpyrimidine kinase: thiD (LDL57_09195).
Step 8: 4-Amino-5-hydroxymethyl-2-methylpyrimidine diphosphate + 2-(2-Carboxy-4-methylthiazol-5-yl)ethyl phosphate <=> Thiamin monophosphate. 4-Amino-5-hydroxymethyl-2-methylpyrimidine diphosphate + 2-(2-Carboxy-4-methylthiazol-5-yl)ethyl phosphate <=> Thiamin monophosphate + Diphosphate + CO2 (R10712, EC 2.5.1.3). Catalysed by thiamine-phosphate pyrophosphorylase: thiE (LDL57_14690).
Step 9: Thiamin monophosphate <=> Thiamin diphosphate. ATP + Thiamin monophosphate <=> ADP + Thiamin diphosphate (R00617, EC 2.7.4.16). Catalysed by thiamine-monophosphate kinase: thiL (LDL57_12775).

## Phenylalanine biosynthesis, chorismate => phenylpyruvate => phenylalanine (module M00024, partly present)
Step 1: Chorismate <=> Prephenate (R01715, EC 5.4.99.5). Catalysed by chorismate mutase: LDL57_09220; chorismate mutase / prephenate dehydrogenase: tyrA (LDL57_11050).
Step 2: Prephenate <=> Phenylpyruvate. Prephenate <=> Phenylpyruvate + H2O + CO2 (R01373, EC 4.2.1.51, 4.2.1.91). Catalysed by cyclohexadienyl dehydratase: LDL57_09665.
Step 3: Phenylpyruvate <=> L-Phenylalanine. L-Phenylalanine + 2-Oxoglutarate <=> Phenylpyruvate + L-Glutamate (R00694, EC 2.6.1.1). Catalysed by aspartate aminotransferase: LDL57_10115.

## Tyrosine biosynthesis, chorismate => HPP => tyrosine (module M00025, partly present)
Step 1: Chorismate <=> Prephenate. Reaction R01715 (LDL57_09220, tyrA), as in step 1 of module M00024.
Step 2: Prephenate <=> 3-(4-Hydroxyphenyl)pyruvate. Prephenate + NAD+ <=> 3-(4-Hydroxyphenyl)pyruvate + CO2 + NADH + H+ (R01728, EC 1.3.1.12). Catalysed by chorismate mutase / prephenate dehydrogenase: tyrA.
Step 3: 3-(4-Hydroxyphenyl)pyruvate <=> L-Tyrosine. L-Tyrosine + 2-Oxoglutarate <=> 3-(4-Hydroxyphenyl)pyruvate + L-Glutamate (R00734, EC 2.6.1.1). Catalysed by aspartate aminotransferase: LDL57_10115.

## C1-unit interconversion, prokaryotes (module M00140, partly present)
Step 1: Tetrahydrofolate <=> 5,10-Methylenetetrahydrofolate. 5,10-Methylenetetrahydrofolate + Glycine + H2O <=> Tetrahydrofolate + L-Serine (R00945, EC 2.1.2.1). Catalysed by glycine hydroxymethyltransferase: LDL57_04410.
Step 2: 5,10-Methylenetetrahydrofolate <=> 5,10-Methenyltetrahydrofolate. 5,10-Methylenetetrahydrofolate + NADP+ <=> 5,10-Methenyltetrahydrofolate + NADPH (R01220, EC 1.5.1.5). Catalysed by methylenetetrahydrofolate dehydrogenase (NADP+) / methenyltetrahydrofolate cyclohydrolase: folD (LDL57_12445).
Step 3: 5,10-Methenyltetrahydrofolate <=> 10-Formyltetrahydrofolate. 5,10-Methenyltetrahydrofolate + H2O <=> 10-Formyltetrahydrofolate + H+ (R01655, EC 3.5.4.9). Catalysed by methylenetetrahydrofolate dehydrogenase (NADP+) / methenyltetrahydrofolate cyclohydrolase: folD.
Step 4: 10-Formyltetrahydrofolate <=> Tetrahydrofolate. Reaction R00943.

## NAD biosynthesis, aspartate => quinolinate => NAD (module M00115, partly present)
Step 1: L-Aspartate <=> Iminoaspartate. L-Aspartate + Oxygen <=> Iminoaspartate + Hydrogen peroxide (R00481, EC 1.4.3.16). Catalysed by L-aspartate oxidase: nadB (LDL57_04295).
Step 2: Iminoaspartate <=> Quinolinate. Reaction R04292.
Step 3: Quinolinate <=> Nicotinate D-ribonucleotide. Reaction R03348.
Step 4: Nicotinate D-ribonucleotide <=> Deamino-NAD+. ATP + Nicotinate D-ribonucleotide <=> Diphosphate + Deamino-NAD+ (R03005, EC 2.7.7.1, 2.7.7.18). Catalysed by nicotinate-nucleotide adenylyltransferase: nadD (LDL57_10855); HTH-type transcriptional regulator, transcriptional repressor of NAD biosynthesis genes: nadR (LDL57_13045).
Step 5: Deamino-NAD+ <=> NAD+. ATP + Deamino-NAD+ + L-Glutamine + H2O <=> AMP + Diphosphate + NAD+ + L-Glutamate (R00257, EC 6.3.5.1). Catalysed by NAD+ synthase (glutamine-hydrolysing): LDL57_04395.

## Isoleucine biosynthesis, pyruvate => 2-oxobutanoate (module M00535, partly present)
Step 1: Pyruvate <=> (R)-2-Methylmalate. Reaction R07399.
Step 2: (R)-2-Methylmalate <=> 2-Methylmaleate. (R)-2-Methylmalate <=> 2-Methylmaleate + H2O (R03896, EC 4.2.1.35). Catalysed by 3-isopropylmalate/(R)-2-methylmalate dehydratase large subunit: leuC; 3-isopropylmalate/(R)-2-methylmalate dehydratase small subunit: leuD.
Step 3: 2-Methylmaleate <=> D-erythro-3-Methylmalate. 2-Methylmaleate + H2O <=> D-erythro-3-Methylmalate (R03898, EC 4.2.1.35). Catalysed by 3-isopropylmalate/(R)-2-methylmalate dehydratase large subunit: leuC; 3-isopropylmalate/(R)-2-methylmalate dehydratase small subunit: leuD.
Step 4: D-erythro-3-Methylmalate <=> 2-Oxobutanoate. 2-Oxobutanoate + CO2 + NADH + H+ <=> D-erythro-3-Methylmalate + NAD+ (R00994, EC 1.1.1.85). Catalysed by 3-isopropylmalate dehydrogenase: leuB.

## Glycine cleavage system (module M00621, partly present)
Step 1: Glycine + Lipoylprotein <=> [Protein]-S8-aminomethyldihydrolipoyllysine + CO2. Reaction R03425.
Step 2: [Protein]-S8-aminomethyldihydrolipoyllysine + Tetrahydrofolate <=> Dihydrolipoylprotein + 5,10-Methylenetetrahydrofolate + Ammonia (R04125, EC 2.1.2.10). Catalysed by glycine cleavage system T protein (aminomethyltransferase): gcvT (LDL57_11560).
Step 3: Dihydrolipoylprotein <=> Lipoylprotein. Dihydrolipoylprotein + NAD+ <=> Lipoylprotein + NADH + H+ (R03815, EC 1.8.1.4). Catalysed by dihydrolipoyl dehydrogenase: lpdA.
Step 4: From the substrate of step 2: Glycine + Tetrahydrofolate <=> Ammonia + 5,10-Methylenetetrahydrofolate. Glycine + Tetrahydrofolate + NAD+ <=> 5,10-Methylenetetrahydrofolate + Ammonia + CO2 + NADH + H+ (R01221, EC 1.4.1.27). Catalysed by dihydrolipoyl dehydrogenase: lpdA; glycine cleavage system T protein (aminomethyltransferase): gcvT.

## Cysteine biosynthesis, methionine => cysteine (module M00609, partly present)
Step 1: L-Methionine <=> S-Adenosyl-L-methionine. Orthophosphate + Diphosphate + S-Adenosyl-L-methionine <=> ATP + L-Methionine + H2O (R00177, EC 2.5.1.6). Catalysed by S-adenosylmethionine synthetase: metK (LDL57_12240).
Step 2: S-Adenosyl-L-methionine <=> S-Adenosyl-L-homocysteine. Reaction R10404.
Step 3: S-Adenosyl-L-homocysteine <=> S-Ribosyl-L-homocysteine. S-Adenosyl-L-homocysteine + H2O <=> S-Ribosyl-L-homocysteine + Adenine (R00194, EC 3.2.2.9). Catalysed by adenosylhomocysteine nucleosidase: mtnN (LDL57_03155).
Step 4: S-Ribosyl-L-homocysteine <=> L-Homocysteine. S-Ribosyl-L-homocysteine <=> (S)-4,5-Dihydroxypentane-2,3-dione + L-Homocysteine (R01291, EC 4.4.1.21). Catalysed by S-ribosylhomocysteine lyase: luxS (LDL57_02425).
Step 5: L-Homocysteine <=> L-Cystathionine. Reaction R10305.
Step 6: L-Cystathionine <=> L-Cysteine. Reaction R01001.

## Guanine ribonucleotide degradation, GMP => Urate (module M00959, partly present)
Step 1: GMP <=> Guanosine. GMP + H2O <=> Guanosine + Orthophosphate (R01227, EC 3.1.3.5). Catalysed by 5'/3'-nucleotidase: surE.
Step 2: Guanosine <=> Guanine. Guanosine + Orthophosphate <=> Guanine + alpha-D-Ribose 1-phosphate (R02147, EC 2.4.2.1). Catalysed by purine-nucleoside phosphorylase: deoD; purine-nucleoside/S-methyl-5'-thioadenosine phosphorylase / adenosine deaminase: pgeF.
Step 3: Guanine <=> Xanthine. Reaction R01676.
Step 4: Xanthine <=> Urate. Reaction R02103 (xdhA, xdhB, xdhC), as in step 7 of module M00958.

## Thiamine salvage pathway, HMP/HET => TMP (module M00899, partly present)
Step 1: 5-(2-Hydroxyethyl)-4-methylthiazole <=> 4-Methyl-5-(2-phosphooxyethyl)thiazole. Reaction R04448.
Step 2: New starting compound: 4-Amino-5-hydroxymethyl-2-methylpyrimidine <=> 4-Amino-2-methyl-5-(phosphooxymethyl)pyrimidine. ATP + 4-Amino-5-hydroxymethyl-2-methylpyrimidine <=> ADP + 4-Amino-2-methyl-5-(phosphooxymethyl)pyrimidine (R03471, EC 2.7.1.49). Catalysed by hydroxymethylpyrimidine/phosphomethylpyrimidine kinase: thiD.
Step 3: 4-Amino-2-methyl-5-(phosphooxymethyl)pyrimidine <=> 4-Amino-5-hydroxymethyl-2-methylpyrimidine diphosphate. Reaction R04509 (thiD), as in step 7 of module M00127.
Step 4: 4-Amino-5-hydroxymethyl-2-methylpyrimidine diphosphate + 4-Methyl-5-(2-phosphooxyethyl)thiazole <=> Thiamin monophosphate. 4-Amino-5-hydroxymethyl-2-methylpyrimidine diphosphate + 4-Methyl-5-(2-phosphooxyethyl)thiazole <=> Diphosphate + Thiamin monophosphate (R03223, EC 2.5.1.3). Catalysed by thiamine-phosphate pyrophosphorylase: thiE.

## C10-C20 isoprenoid biosynthesis, bacteria (module M00364, partly present)
Step 1: Dimethylallyl diphosphate + Isopentenyl diphosphate <=> Geranyl diphosphate. Dimethylallyl diphosphate + Isopentenyl diphosphate <=> Diphosphate + Geranyl diphosphate (R01658, EC 2.5.1.1). Catalysed by farnesyl diphosphate synthase: ispA (LDL57_12760).
Step 2: Geranyl diphosphate + Isopentenyl diphosphate <=> trans,trans-Farnesyl diphosphate. Geranyl diphosphate + Isopentenyl diphosphate <=> Diphosphate + trans,trans-Farnesyl diphosphate (R02003, EC 2.5.1.10). Catalysed by farnesyl diphosphate synthase: ispA.
Step 3: trans,trans-Farnesyl diphosphate + Isopentenyl diphosphate <=> Geranylgeranyl diphosphate. Reaction R02061.

## UDP-Glc biosynthesis, Glc => UDP-Glc (module M00549, partly present)
Step 1: alpha-D-Glucose <=> alpha-D-Glucose 6-phosphate. Reaction R01786 or R02189.
Step 2: alpha-D-Glucose 6-phosphate <=> D-Glucose 1-phosphate. D-Glucose 1-phosphate <=> alpha-D-Glucose 6-phosphate (R00959, EC 5.4.2.2). Catalysed by phosphoglucomutase: pgm (LDL57_10695).
Step 3: D-Glucose 1-phosphate <=> UDP-glucose. UTP + D-Glucose 1-phosphate <=> Diphosphate + UDP-glucose (R00289, EC 2.7.7.9). Catalysed by UTP--glucose-1-phosphate uridylyltransferase: galU (LDL57_07655).

## GDP-DDmanHep biosynthesis, sedoheptulose-7P => GDP-DDmanHep (module M01028, partly present)
Step 1: Sedoheptulose 7-phosphate <=> D-glycero-alpha-D-manno-Heptose 7-phosphate (R09769, EC 5.3.1.28). Catalysed by D-sedoheptulose 7-phosphate isomerase: lpcA.
Step 2: D-glycero-alpha-D-manno-Heptose 7-phosphate <=> D-glycero-alpha-D-manno-Heptose 1,7-bisphosphate. Reaction R09770.
Step 3: D-glycero-alpha-D-manno-Heptose 1,7-bisphosphate <=> D-glycero-alpha-D-manno-Heptose 1-phosphate. D-glycero-alpha-D-manno-Heptose 1,7-bisphosphate + H2O <=> D-glycero-alpha-D-manno-Heptose 1-phosphate + Orthophosphate (R09771, EC 3.1.3.83). Catalysed by D-glycero-D-manno-heptose 1,7-bisphosphate phosphatase: gmhB.
Step 4: D-glycero-alpha-D-manno-Heptose 1-phosphate <=> GDP-D-glycero-alpha-D-manno-heptose. Reaction R09772.

## Further reactions
* 3-Hydroxypropionyl-CoA <=> Propenoyl-CoA. 3-Hydroxypropionyl-CoA <=> Propenoyl-CoA + H2O (R03045, EC 4.2.1.17). Catalysed by 3-hydroxyacyl-CoA dehydrogenase / enoyl-CoA hydratase / 3-hydroxybutyryl-CoA epimerase: fadJ; 3-hydroxyacyl-CoA dehydrogenase / enoyl-CoA hydratase / 3-hydroxybutyryl-CoA epimerase / enoyl-CoA isomerase: fadB.
* Acetaldehyde <=> Acetyl-CoA. Acetaldehyde + CoA + NAD+ <=> Acetyl-CoA + NADH + H+ (R00228, EC 1.2.1.10). Catalysed by acetaldehyde dehydrogenase / alcohol dehydrogenase: adhE (LDL57_07670).
* 3-Oxo-OPC8-CoA <=> OPC6-CoA. OPC6-CoA + Acetyl-CoA <=> CoA + 3-Oxo-OPC8-CoA (R07891, EC 2.3.1.16). Catalysed by acetyl-CoA acyltransferase: fadI, fadA.
* 3-Oxo-OPC6-CoA <=> OPC4-CoA. OPC4-CoA + Acetyl-CoA <=> CoA + 3-Oxo-OPC6-CoA (R07895, EC 2.3.1.16). Catalysed by acetyl-CoA acyltransferase: fadI, fadA.
* 3-Oxo-OPC4-CoA <=> (+)-7-Isojasmonic acid CoA. (+)-7-Isojasmonic acid CoA + Acetyl-CoA <=> CoA + 3-Oxo-OPC4-CoA (R07899, EC 2.3.1.16). Catalysed by acetyl-CoA acyltransferase: fadI, fadA.
* Pyruvate <=> Phosphoenolpyruvate. ATP + Pyruvate + H2O <=> AMP + Phosphoenolpyruvate + Orthophosphate (R00199, EC 2.7.9.2). Catalysed by pyruvate, water dikinase: ppsA (LDL57_07290).
* 2-Oxoglutarate <=> L-Glutamate. L-Glutamate + NADP+ + H2O <=> 2-Oxoglutarate + Ammonia + NADPH + H+ (R00248, EC 1.4.1.4). Catalysed by glutamate dehydrogenase (NADP+): gdhA (LDL57_00270).
* 5'-Methylthioadenosine <=> 5-Methylthio-D-ribose. 5'-Methylthioadenosine + H2O <=> Adenine + 5-Methylthio-D-ribose (R01401, EC 3.2.2.9). Catalysed by adenosylhomocysteine nucleosidase: mtnN.
* 5'-Methylthioadenosine <=> S-Methyl-5-thio-D-ribose 1-phosphate. 5'-Methylthioadenosine + Orthophosphate <=> Adenine + S-Methyl-5-thio-D-ribose 1-phosphate (R01402, EC 2.4.2.28). Catalysed by purine-nucleoside/S-methyl-5'-thioadenosine phosphorylase / adenosine deaminase: pgeF.
* Uroporphyrinogen III <=> Precorrin 2. 2 S-Adenosyl-L-methionine + Uroporphyrinogen III <=> 2 S-Adenosyl-L-homocysteine + Precorrin 2 (R03194, EC 2.1.1.107). Catalysed by uroporphyrin-III C-methyltransferase: hemX (LDL57_01030).
* trans-Anhydromevalonate 5-phosphate <=> Isopentenyl phosphate. trans-Anhydromevalonate 5-phosphate <=> Isopentenyl phosphate + CO2 (R12895, EC 4.1.1.126). Catalysed by flavin prenyltransferase: LDL57_04840.
* 5-Oxopentanoate <=> Glutarate. 5-Oxopentanoate + NAD+ + H2O <=> Glutarate + NADH + H+ (R02401, EC 1.2.1.20). Catalysed by succinate-semialdehyde dehydrogenase / glutarate-semialdehyde dehydrogenase: LDL57_03035.
* 2-Phosphoglycolate <=> Glycolate. 2-Phosphoglycolate + H2O <=> Glycolate + Orthophosphate (R01334, EC 3.1.3.18). Catalysed by phosphoglycolate phosphatase: LDL57_00170.
* Uridine <=> alpha-D-Ribose 1-phosphate. Uridine + Orthophosphate <=> Uracil + alpha-D-Ribose 1-phosphate (R01876, EC 2.4.2.3). Catalysed by uridine phosphorylase: udp (LDL57_13250).
* 5-Carboxy-2-pentenoyl-CoA <=> (3S)-3-Hydroxyadipyl-CoA. 5-Carboxy-2-pentenoyl-CoA + H2O <=> (3S)-3-Hydroxyadipyl-CoA (R06942, EC 4.2.1.17). Catalysed by 3-hydroxyacyl-CoA dehydrogenase / enoyl-CoA hydratase / 3-hydroxybutyryl-CoA epimerase: fadJ; 3-hydroxyacyl-CoA dehydrogenase / enoyl-CoA hydratase / 3-hydroxybutyryl-CoA epimerase / enoyl-CoA isomerase: fadB.
* (3S)-3-Hydroxyadipyl-CoA <=> 3-Oxoadipyl-CoA. (3S)-3-Hydroxyadipyl-CoA + NAD+ <=> 3-Oxoadipyl-CoA + NADH + H+ (R06941, EC 1.1.1.35). Catalysed by 3-hydroxyacyl-CoA dehydrogenase / enoyl-CoA hydratase / 3-hydroxybutyryl-CoA epimerase: fadJ; 3-hydroxyacyl-CoA dehydrogenase / enoyl-CoA hydratase / 3-hydroxybutyryl-CoA epimerase / enoyl-CoA isomerase: fadB.
* 3-Oxoadipyl-CoA <=> Succinyl-CoA. Succinyl-CoA + Acetyl-CoA <=> CoA + 3-Oxoadipyl-CoA (R00829, EC 2.3.1.16). Catalysed by acetyl-CoA acyltransferase: fadI, fadA.
* Coproporphyrin III <=> Fe-coproporphyrin III. Fe-coproporphyrin III + 2 H+ <=> Coproporphyrin III + Fe2+ (R11329, EC 4.99.1.9). Catalysed by protoporphyrin/coproporphyrin ferrochelatase: hemH.
* L-Leucine <=> 4-Methyl-2-oxopentanoate. L-Leucine + 2-Oxoglutarate <=> 4-Methyl-2-oxopentanoate + L-Glutamate (R01090, EC 2.6.1.42). Catalysed by branched-chain amino acid aminotransferase: LDL57_00875.
* D-Fructose 6-phosphate <=> D-Mannose 6-phosphate. D-Mannose 6-phosphate <=> D-Fructose 6-phosphate (R00772, EC 5.3.1.8). Catalysed by mannose-6-phosphate isomerase: manA (LDL57_07880).
* Oxaloacetate <=> L-Aspartate. L-Aspartate + 2-Oxoglutarate <=> Oxaloacetate + L-Glutamate (R00355, EC 2.6.1.1). Catalysed by aspartate aminotransferase: LDL57_10115.
* Pyruvate <=> L-Alanine. L-Alanine + 2-Oxoglutarate <=> Pyruvate + L-Glutamate (R00258, EC 2.6.1.2). Catalysed by alanine-synthesizing transaminase: LDL57_05335.
* L-Glutamate <=> N-Acetyl-L-glutamate. Acetyl-CoA + L-Glutamate <=> CoA + N-Acetyl-L-glutamate (R00259, EC 2.3.1.1). Catalysed by amino-acid N-acetyltransferase: argA (LDL57_03780).
* N-Acetyl-L-citrulline <=> L-Citrulline. N-Acetyl-L-citrulline + H2O <=> Acetate + L-Citrulline (R09107, EC 3.5.1.16). Catalysed by acetylornithine deacetylase: argE (LDL57_00785).
* Anthraniloyl-CoA <=> 2-Methylquinolin-4-ol. Anthraniloyl-CoA + 2 Malonyl-CoA <=> 2-Methylquinolin-4-ol + 3 CO2 + 3 CoA (R12049, EC 2.3.1.-). Catalysed by acyl carrier protein: LDL57_02855.
* Indoleglycerol phosphate <=> Indole. Indoleglycerol phosphate <=> Indole + D-Glyceraldehyde 3-phosphate (R02340, EC 4.2.1.20). Catalysed by tryptophan synthase alpha chain: trpA; tryptophan synthase beta chain: trpB.
* Acetate <=> Acetyl-CoA. ATP + Acetate + CoA <=> AMP + Diphosphate + Acetyl-CoA (R00235, EC 6.2.1.1). Catalysed by acetyl-CoA synthetase: acs (LDL57_00155).
* 2-Dehydro-3-deoxy-6-phospho-D-gluconate <=> D-Glyceraldehyde 3-phosphate + Pyruvate (R05605, EC 4.1.2.14). Catalysed by 2-dehydro-3-deoxyphosphogluconate aldolase / (4S)-4-hydroxy-2-oxoglutarate aldolase: LDL57_15330.
* Thiamin monophosphate <=> Thiamine. Thiamin monophosphate + H2O <=> Thiamine + Orthophosphate (R02135, EC 3.1.3.100). Catalysed by ribosome biogenesis GTPase / thiamine phosphate phosphatase: rsgA (LDL57_01125).
* 5,6-Dihydrouracil <=> 3-Ureidopropionate. 5,6-Dihydrouracil + H2O <=> 3-Ureidopropionate (R02269, EC 3.5.2.2). Catalysed by dihydropyrimidinase: hydA (LDL57_01780).
* (R)-5,6-Dihydrothymine <=> (R)-3-Ureidoisobutyrate. (R)-5,6-Dihydrothymine + H2O <=> (R)-3-Ureidoisobutyrate (R03055, EC 3.5.2.2). Catalysed by dihydropyrimidinase: hydA.
* (S)-Malate <=> Glyoxylate. (S)-Malate + CoA <=> Acetyl-CoA + H2O + Glyoxylate (R00472, EC 2.3.3.9). Catalysed by malate synthase: aceB (LDL57_14345).
* L-Threonine <=> 2-Oxobutanoate. L-Threonine <=> 2-Oxobutanoate + Ammonia (R00996, EC 4.3.1.19). Catalysed by threonine dehydratase: ilvA (LDL57_00885).
* 7,8-Dihydroneopterin 3'-triphosphate <=> 6-Pyruvoyltetrahydropterin. 7,8-Dihydroneopterin 3'-triphosphate <=> 6-Pyruvoyltetrahydropterin + Triphosphate (R04286, EC 4.2.3.12). Catalysed by 6-pyruvoyltetrahydropterin/6-carboxytetrahydropterin synthase: queD.
* Ammonia <=> L-Glutamine. ATP + L-Glutamate + Ammonia <=> ADP + Orthophosphate + L-Glutamine (R00253, EC 6.3.1.2). Catalysed by glutamine synthetase: glnA (LDL57_00780).
* (2R)-3-Sulfolactate <=> 3-Sulfopyruvate. (2R)-3-Sulfolactate + NAD+ <=> 3-Sulfopyruvate + NADH + H+ (R07136, EC 1.1.1.37). Catalysed by malate dehydrogenase: mdh.
* N-Acetylornithine <=> L-Ornithine. N-Acetylornithine + H2O <=> Acetate + L-Ornithine (R00669, EC 3.5.1.16). Catalysed by acetylornithine deacetylase: argE.
* Reduced FMN <=> FMN. Reduced FMN + NAD+ <=> FMN + NADH + H+ (R05705, EC 1.5.1.41). Catalysed by NAD(P)H-flavin reductase: fre (LDL57_13190).
* L-Serine <=> Pyruvate. L-Serine <=> Pyruvate + Ammonia (R00220, EC 4.3.1.17, 4.3.1.19). Catalysed by L-serine dehydratase: LDL57_09030, LDL57_10445; threonine dehydratase: ilvA.
* 8-Amino-7-(carboxyamino)nonanoate <=> Dethiobiotin. 8-Amino-7-(carboxyamino)nonanoate + ATP <=> Dethiobiotin + ADP + Orthophosphate (R12934, EC 6.3.3.3). Catalysed by dethiobiotin synthetase: bioD.
* Decaprenol phosphate + UDP-N-acetyl-D-glucosamine <=> GlcNAc-pyrophosphoryldecaprenol. UDP-N-acetyl-D-glucosamine + Decaprenol phosphate <=> UMP + GlcNAc-pyrophosphoryldecaprenol (R12075, EC 2.7.8.35). Catalysed by UDP-GlcNAc:undecaprenyl-phosphate/decaprenyl-phosphate GlcNAc-1-phosphate transferase: wecA (LDL57_00940).
* 1D-myo-Inositol 3-phosphate <=> myo-Inositol. 1D-myo-Inositol 3-phosphate + H2O <=> myo-Inositol + Orthophosphate (R01187, EC 3.1.3.25). Catalysed by myo-inositol-1(or 4)-monophosphatase: suhB (LDL57_04425).
* (S)-Malate <=> Pyruvate + CO2. (S)-Malate + NADP+ <=> Pyruvate + CO2 + NADPH + H+ (R00216, EC 1.1.1.40). Catalysed by malate dehydrogenase (oxaloacetate-decarboxylating)(NADP+): LDL57_07235.
* sn-Glycerol 3-phosphate <=> 1-Acyl-sn-glycerol 3-phosphate. sn-Glycerol 3-phosphate + Acyl-CoA <=> 1-Acyl-sn-glycerol 3-phosphate + CoA (R00851, EC 2.3.1.15). Catalysed by glycerol-3-phosphate O-acyltransferase: plsB (LDL57_14295).
* 1-Acyl-sn-glycerol 3-phosphate <=> Phosphatidate. Phosphatidate + CoA <=> 1-Acyl-sn-glycerol 3-phosphate + Acyl-CoA (R02241, EC 2.3.1.51). Catalysed by 1-acyl-sn-glycerol-3-phosphate acyltransferase: LDL57_03915.
* dTDP-4-oxo-6-deoxy-D-glucose <=> dTDP-4-dehydro-beta-L-rhamnose (R06514, EC 5.1.3.13). Catalysed by dTDP-4-dehydrorhamnose 3,5-epimerase: rfbC (LDL57_00410).
* (S)-1-Pyrroline-5-carboxylate <=> L-Proline. L-Proline + NAD+ <=> (S)-1-Pyrroline-5-carboxylate + NADH + H+ (R01248, EC 1.5.1.2). Catalysed by pyrroline-5-carboxylate reductase: proC.
* Succinate semialdehyde <=> Succinate. Succinate semialdehyde + NAD+ + H2O <=> Succinate + NADH + H+ (R00713, EC 1.2.1.16). Catalysed by succinate-semialdehyde dehydrogenase / glutarate-semialdehyde dehydrogenase: LDL57_03035.
* Succinate semialdehyde <=> Succinate. Succinate semialdehyde + NADP+ + H2O <=> Succinate + NADPH + H+ (R00714, EC 1.2.1.16, 1.2.1.79). Catalysed by succinate-semialdehyde dehydrogenase / glutarate-semialdehyde dehydrogenase: LDL57_03035.
* L-Arogenate <=> L-Phenylalanine. L-Arogenate <=> L-Phenylalanine + H2O + CO2 (R00691, EC 4.2.1.51, 4.2.1.91). Catalysed by cyclohexadienyl dehydratase: LDL57_09665.
* L-Ornithine <=> Putrescine. L-Ornithine <=> Putrescine + CO2 (R00670, EC 4.1.1.17). Catalysed by ornithine decarboxylase: speF (LDL57_03310).
* D-Glucose 1-phosphate <=> D-Glucose 6-phosphate (R08639, EC 5.4.2.2). Catalysed by phosphoglucomutase: pgm.
* UDP-glucuronate <=> UDP-D-galacturonate (R01385, EC 5.1.3.6). Catalysed by UDP-glucuronate 4-epimerase: LDL57_15415.
* Hexadecanoic acid <=> Palmitoyl-CoA. ATP + Hexadecanoic acid + CoA <=> AMP + Palmitoyl-CoA + Diphosphate (R01280, EC 6.2.1.3). Catalysed by long-chain-fatty-acid---CoA ligase: fadD (LDL57_08170), LDL57_12175.
* Ubiquinone + NADH + H+ => Ubiquinol + NAD+. Ubiquinone + NADH + H+ + 4 H+ <=> Ubiquinol + NAD+ + 4 H+ (R11945, EC 7.1.1.2). Catalysed by NADH-quinone oxidoreductase subunit A: LDL57_05345; NADH-quinone oxidoreductase subunit B: LDL57_05350; NADH-quinone oxidoreductase subunit E: nuoE (LDL57_05360); NADH-quinone oxidoreductase subunit F: nuoF (LDL57_05365); NADH-quinone oxidoreductase subunit G: nuoG (LDL57_05370); NADH-quinone oxidoreductase subunit H: nuoH (LDL57_05375); NADH-quinone oxidoreductase subunit I: nuoI (LDL57_05380); NADH-quinone oxidoreductase subunit J: nuoJ (LDL57_05385); NADH-quinone oxidoreductase subunit K: nuoK (LDL57_05390); NADH-quinone oxidoreductase subunit L: nuoL (LDL57_05395); NADH-quinone oxidoreductase subunit M: nuoM (LDL57_05400); NADH-quinone oxidoreductase subunit N: nuoN (LDL57_05405); NADH-quinone oxidoreductase subunit C/D: nuoC (LDL57_05355).
* D-Ribose 5-phosphate <=> 5-Phospho-alpha-D-ribose 1-diphosphate. ATP + D-Ribose 5-phosphate <=> AMP + 5-Phospho-alpha-D-ribose 1-diphosphate (R01049, EC 2.7.6.1). Catalysed by ribose-phosphate pyrophosphokinase: prs (LDL57_08855).
* 2-Oxoadipate <=> Glutaryl-CoA. 2-Oxoadipate + CoA + NAD+ <=> Glutaryl-CoA + CO2 + NADH + H+ (R01933, EC 1.2.1.-). Catalysed by dihydrolipoyl dehydrogenase: lpdA.
* Cadaverine <=> N-Hydroxycadaverine. Cadaverine + FADH2 + Oxygen <=> N-Hydroxycadaverine + FAD + H2O (R13598, EC 1.14.13.-). Catalysed by putrescine/cadaverine/1,3-diaminopropane N-hydroxylase: LDL57_13575.
